1357 (emmaatlls/git_repository_emma): Tyrosine metabolism
Organism: an organism or community that the file does not name
6 reactions and 11 genes.
The model file names no subsystems; reactions are grouped by the subsystem or pathway that their identifiers have in BiGG, VMH, KEGG or MetaCyc, so a group may be only a fragment of its pathway.

- 3-(4-Hydroxyphenyl)pyruvate + O2 → CO2 + Homogentisate in the cytosol. 4 Hydroxyphenylpyruvateoxygen oxidoreductase (EC 1.13.11.27), encoded by DGOLGJ_01842. Rhea 16189, 16190; KEGG R02521; MetaNetX MNXR94843.
- Homogentisate + O2 → 4 Maleylacetoacetate + H+ in the cytosol. Homogentisateoxygen 1 2 oxidoreductase  decyclizing (EC 1.13.11.5), encoded by DGOLGJ_01855. Rhea 15449, 15450; KEGG R02519; MetaNetX MNXR100628.
- 4 Maleylacetoacetate → 4 Fumarylacetoacetate in the cytosol. Maleylacetoacetate isomerase (EC 5.2.1.2), encoded by DGOLGJ_00408 or DGOLGJ_01840 or DGOLGJ_02155 or DGOLGJ_02411 or DGOLGJ_04681. Rhea 14817, 14818; KEGG R03181; MetaNetX MNXR101325.
- 4 Fumarylacetoacetate + H2O → Acetoacetate + Fumarate + H+ in the cytosol. Fumarylacetoacetase (EC 3.7.1.2), encoded by DGOLGJ_01856. Rhea 10244, 10245; KEGG R01364; MetaNetX MNXR99706.
- 2-Hydroxyhepta-2-4-dienedioate ⇌ 2-Oxohept-3-ene-1,7-dioate in the cytosol. 2-hydroxyhepta-2,4-diene-1,7-dioate isomerase, encoded by DGOLGJ_04958 or DGOLGJ_04959. MetaNetX MNXR143163.
- 2-Oxohept-3-ene-1,7-dioate + H2O → 2,4-Dihydroxyhept-2-enedioate in the cytosol. 2-oxo-hept-3-ene-1,7-dioate hydratase (EC 4.2.1.-), encoded by DGOLGJ_04954. KEGG R04132; MetaNetX MNXR143260.

Genes: DGOLGJ_01842, DGOLGJ_01856, DGOLGJ_01855, DGOLGJ_04958, DGOLGJ_04959, DGOLGJ_00408, DGOLGJ_01840, DGOLGJ_02155, DGOLGJ_02411, DGOLGJ_04681, DGOLGJ_04954